One subsystem of 1280954.3 (emmamglass/ProbioticsAndWomensHealth), a genome-scale metabolic model of Hyphomonas polymorpha PS728: 11 reactions and 17 genes.
The model file names no subsystems; reactions are grouped by the subsystem or pathway that their identifiers have in BiGG, VMH, KEGG or MetaCyc, so a group may be only a fragment of its pathway.
Identifiers like ster:AOA14_10470 are KEGG genes, often of other species, which seem to stand in for this genome's matching genes.

reaction | equation | compartment | EC | gene rule | PMID
rxn07627 | Thiobenzamide + NADPH + O2 + H+ ⇌ Thiobenzamide S-oxide + H2O + NADP | cytosol | 1.14.13.- | ster:AOA14_10470 or hne:HNE_3188 | -
rxn07628 | Thiobenzamide S-oxide + NADPH + O2 + H+ ⇌ Thiobenzamide S,S-dioxide + H2O + NADP | cytosol | 1.14.13.- | ster:AOA14_10470 or hne:HNE_3188 | -
Acylamide aminohydrolase | Benzamide + H2O → Benzoate + NH3 | cytosol | 3.5.1.4 | hne:HNE_1334 or hne:HNE_1220 or spkc:KC8_09510 or vei:Veis_0353 or lagg:B0E33_10030 or hne:HNE_1113 or hne:HNE_0817 | -
Nitrile aminohydrolase | Cyanobenzene + 2 H2O ⇌ NH3 + Benzoate | cytosol | 3.5.5.1 | dar:Daro_3329 | -
nitrosobenzene:NADP+ oxidoreductase | Nitrobenzol + NADPH + H+ ⇌ Nitrosobenzene + H2O + NADP | cytosol | 1.7.1.- | ag:AAK26512 | -
hydroxylaminobenzene:NADP+ oxidoreductase | NADPH + H+ + Nitrosobenzene ⇌ N-Hydroxyarylamine + NADP | cytosol | 1.7.1.- | ag:AAK26512 | -
vanillin:NAD oxidoreductase | Vanillin + H2O + NAD ⇌ NADH + 2 H+ + Vanillate | cytosol | 1.2.1.67 | pstg:E8M01_18255 | -
vanillate:oxygen oxidoreductase (demethylating) | Vanillate + NADH + O2 + H+ → Formaldehyde + Protocatechuate + H2O + NAD | cytosol | 1.14.13.82 | ncb:C0V82_17860 or malu:KU6B_55850 | -
4-Nitrophenylphosphatase | 4-Nitrophenyl phosphate + H2O ⇌ PNP + Phosphate | cytosol | 3.1.3.1, 3.1.3.2, 3.1.3.41 | hne:HNE_2457 | -
3-O-methylgallate:oxygen 3,4-oxidoreductase (decyclizing) | 3-O-Methylgallate + O2 → (2Z,4Z)-2-hydroxy-4-(2-methoxy-2-oxoethylidene)pent-2-enedioate + H+ | cytosol | 1.13.11.- | pox:MB84_08055 | -
5,5'-dehydrodivanillate,NADPH:oxygen oxidoreductase (demethylating) | 2,2'-dihydroxy-3,3'-dimethoxy-5,5'-dicarboxybiphenyl + NADPH + O2 + H+ → 2,2',3-Trihydroxy-3'-methoxy-5,5'-dicarboxybiphenyl + H2O + NADP + Formaldehyde | cytosol | - | pfg:AB870_18740 | -

Genes: ster:AOA14_10470, hne:HNE_3188, hne:HNE_1334, hne:HNE_1220, spkc:KC8_09510, vei:Veis_0353, lagg:B0E33_10030, hne:HNE_1113, hne:HNE_0817, ncb:C0V82_17860, malu:KU6B_55850, ag:AAK26512, pstg:E8M01_18255, dar:Daro_3329, hne:HNE_2457, pox:MB84_08055, pfg:AB870_18740

Subsystem: Aminobenzoate degradation